# Cardiolipin Biosynthesis CL(18:1(9Z)/18:1(11Z)/18:1(9Z)/18:1(11Z)) (SMP0094454, PW095475)

Organism: Rattus norvegicus
Category: Metabolic

## Steps
1. NADH + Dihydroxyacetone phosphate + Hydrogen Ion => NAD + Glycerol 3-phosphate; catalyst: Glycerol-3-phosphate dehydrogenase [NAD(+)], cytoplasmic (Gpd1l)
2. Oleoyl-CoA + Glycerol 3-phosphate => Coenzyme A + LPA(18:1(9Z)/0:0); catalyst: Glycerol-3-phosphate acyltransferase 2, mitochondrial (Gpat2)
3. LPA(18:1(9Z)/0:0) + cis-Vaccenoyl-CoA => Coenzyme A + PA(18:1(9Z)/18:1(11Z)); catalyst: 1-acylglycerol-3-phosphate O-acyltransferase 1
4. Transport: PA(18:1(9Z)/18:1(11Z)) [Mitochondrial Outer Membrane] => PA(18:1(9Z)/18:1(11Z)) [Mitochondrial Inner Membrane]
5. Cytidine triphosphate + PA(18:1(9Z)/18:1(11Z)) => CDP-DG(18:1(9Z)/18:1(11Z)) + Pyrophosphate; catalyst: Phosphatidate cytidylyltransferase (Cds2); EC 2.7.7.41
6. CDP-DG(18:1(9Z)/18:1(11Z)) + Glycerol 3-phosphate => Cytidine monophosphate + PGP(18:1(9Z)/18:1(11Z)); catalyst: CDP-diacylglycerol--glycerol-3-phosphate 3-phosphatidyltransferase (Pgs1); EC 2.7.8.5
7. Water + PGP(18:1(9Z)/18:1(11Z)) => PG(18:1(9Z)/18:1(11Z)) + Phosphate; catalyst: Phosphatidylglycerophosphatase and protein-tyrosine phosphatase 1 (Ptpmt1)
8. CDP-DG(18:1(9Z)/18:1(11Z)) + PG(18:1(9Z)/18:1(11Z)) => Cytidine monophosphate + CL(18:1(9Z)/18:1(11Z)/18:1(9Z)/18:1(11Z)); catalyst: Cardiolipin synthase (CMP-forming) (Crls1)

## Linked pathways
Glycolysis via Dihydroxyacetone phosphate

## Proteins
Phosphatidate cytidylyltransferase (Cds2, G3V8W2); Phosphatidylglycerophosphatase and protein-tyrosine phosphatase 1 (Ptpmt1, G3V7B6); CDP-diacylglycerol--glycerol-3-phosphate 3-phosphatidyltransferase (Pgs1, D4A5W8); Cardiolipin synthase (CMP-forming) (Crls1, Q5U2V5); Glycerol-3-phosphate dehydrogenase [NAD(+)] (Gpd1l, D3ZAP9); Glycerol-3-phosphate acyltransferase 2, mitochondrial (Gpat2, D3ZI76); 1-acylglycerol-3-phosphate O-acyltransferase 1

## Metabolites
CDP-DG(18:1(9Z)/18:1(11Z)); CL(18:1(9Z)/18:1(11Z)/18:1(9Z)/18:1(11Z)); Coenzyme A; Cytidine monophosphate; Cytidine triphosphate; Dihydroxyacetone phosphate; Glycerol 3-phosphate; Hydrogen Ion; LPA(18:1(9Z)/0:0); NAD; NADH; Oleoyl-CoA; PA(18:1(9Z)/18:1(11Z)); PG(18:1(9Z)/18:1(11Z)); PGP(18:1(9Z)/18:1(11Z)); Phosphate; Pyrophosphate; Water; cis-Vaccenoyl-CoA

## Summary
Cardiolipin (CL) is an important component of the inner mitochondrial membrane where it constitutes about 20% of the total lipid composition. It is essential for the optimal function of numerous enzymes that are involved in mitochondrial energy metabolism (Wikipedia). Cardiolipin biosynthesis occurs mainly in the mitochondria, but there also exists an alternative synthesis route for CDP-diacylglycerol that takes place in the endoplasmic reticulum. This second route may supplement this pathway. All membrane-localized enzymes are coloured dark green in the image. First, dihydroxyacetone phosphate (or glycerone phosphate) from glycolysis is used by the cytosolic enzyme glycerol-3-phosphate dehydrogenase [NAD(+)] to synthesize sn-glycerol 3-phosphate. Second, the mitochondrial outer membrane enzyme glycerol-3-phosphate acyltransferase esterifies an acyl-group to the sn-1 position of sn-glycerol 3-phosphate to form 1-acyl-sn-glycerol 3-phosphate (lysophosphatidic acid or LPA). Third, the enzyme 1-acyl-sn-glycerol-3-phosphate acyltransferase converts LPA into phosphatidic acid (PA or 1,2-diacyl-sn-glycerol 3-phosphate) by esterifying an acyl-group to the sn-2 position of the glycerol backbone. PA is then transferred to the inner mitochondrial membrane to continue cardiolipin synthesis. Fourth, magnesium-dependent phosphatidate cytidylyltransferase catalyzes the conversion of PA into CDP-diacylglycerol. Fifth, CDP-diacylglycerol--glycerol-3-phosphate 3-phosphatidyltransferase synthesizes phosphatidylglycerophosphate (PGP). Sixth, phosphatidylglycerophosphatase and protein-tyrosine phosphatase dephosphorylates PGP to form phosphatidylglycerol (PG). Last, cardiolipin synthase catalyzes the synthesis of cardiolipin by transferring a phosphatidyl group from a second CDP-diacylglycerol to PG. It requires a divalent metal cation cofactor.